AGORA2 Bacillus cereus HD73: Lipopolysaccharide biosynthesis
Organism: Bacillus cereus HD73
3 reactions and 4 genes.

1. D-glycero-D-manno-heptose 1,7-bisphosphate phosphatase, EC 3.1.3.82, 3.1.3.83
   D-Glycero-D-manno-heptose 1,7-bisphosphate + H2O -> D-Glycero-D-manno-heptose 1-phosphate + phosphate  (cytosol)
   Genes: IG1_RS17110

2. 3-deoxy-manno-octulosonate cytidylyltransferase, EC 2.7.7.38
   CTP + 3-Deoxy-D-manno-2-octulosonate -> CMP-3-deoxy-D-manno-octulosonate + Diphosphate  (cytosol)
   Genes: WP_000813592.1 or IG1_RS05560

3. dTDP-4-dehydrorhamnose reductase, reversible, EC 1.1.1.133
   dTDP-4-dehydro-6-deoxy-L-mannose(2-) + H+ + NADPH <-> dTDP-L-rhamnose + NADP+  (cytosol)
   Genes: IG1_RS13530 or IG1_RS13530